NAD de novo biosynthesis I (from aspartate) in an organism or community that the file does not name
Subsystem of output_pathwaytools_LF82 (PaulineGHG/aucomana), a genome-scale metabolic model of an organism or community that the file does not name. It holds 6 reactions and 5 genes.

reaction | equation | compartment | EC | gene rule | PMID
L-aspartate oxidase | L-aspartate + dioxygen => H+ + 2-iminosuccinate + hydrogen peroxide | cytosol | - | LF82_1433 | -
Quinolinate synthetase A | 2-iminosuccinate + glycerone phosphate => quinolinate + 2 H2O + phosphate | cytosol | - | LF82_1432 | -
Nicotinate-nucleotide pyrophosphorylase [carboxylating] | 5-phospho-α-D-ribose 1-diphosphate + quinolinate + 2 H+ => CO2 + β-nicotinate D-ribonucleotide + diphosphate | cytosol | - | LF82_1434 | -
Nicotinate-nucleotide adenylyltransferase | H+ + β-nicotinate D-ribonucleotide + ATP => nicotinate adenine dinucleotide + diphosphate | cytosol | - | LF82_1435 | -
NH(3)-dependent Nad(+) synthetase | ATP + L-glutamine + nicotinate adenine dinucleotide + H2O => H+ + L-glutamate + AMP + diphosphate + NAD+ | cytosol | - | LF82_1436 | -
NH(3)-dependent Nad(+) synthetase | nicotinate adenine dinucleotide + ammonium + ATP => H+ + AMP + diphosphate + NAD+ | cytosol | - | LF82_1436 | -

Genes: LF82_1433, LF82_1436, LF82_1435, LF82_1432, LF82_1434